One subsystem of Micrococcus_SEED_model (itsamit/GCM), a genome-scale metabolic model of Micrococcus luteus: 19 reactions and 17 genes.
The model file names no subsystems; reactions are grouped by the subsystem or pathway that their identifiers have in BiGG, VMH, KEGG or MetaCyc, so a group may be only a fragment of its pathway.

- NADP + Pretyrosine => NADPH + CO2 + L-Tyrosine in the cytosol_0. L arogenate NADP plus oxidoreductase (EC 1.3.1.78, 1.3.1.79), encoded by fig|6666666.1000594.peg.1873.
- ATP + Shikimate <=> ADP + H+ + 3-phosphoshikimate in the cytosol_0. ATP:shikimate 3-phosphotransferase (EC 2.7.1.71), encoded by fig|6666666.1000594.peg.2015.
- 3-phosphoshikimate + Phosphoenolpyruvate => 5-O--1-Carboxyvinyl-3-phosphoshikimate + Phosphate in the cytosol_0. Phosphoenolpyruvate 3 phosphoshikimate 5 O 1 carboxyvinyl transferase (EC 2.5.1.19), encoded by unknown gene.
- 5-O--1-Carboxyvinyl-3-phosphoshikimate => Phosphate + Chorismate in the cytosol_0. 5 O 1 Carboxyvinyl 3 phosphoshikimate phosphate lyase chorismate forming (EC 4.2.3.5), encoded by fig|6666666.1000594.peg.2014.
- L-Glutamine + Chorismate => Pyruvate + L-Glutamate + H+ + Anthranilate in the cytosol_0. Chorismate pyruvate-lyase (amino-accepting) (EC 4.1.3.27), encoded by (fig|6666666.1000594.peg.2208 and fig|6666666.1000594.peg.795) or fig|6666666.1000594.peg.1864.
- Anthranilate + PRPP => PPi + H+ + N-5-phosphoribosyl-anthranilate in the cytosol_0. N 5 Phospho D ribosylanthranilate pyrophosphate phosphoribosyl transferase (EC 2.4.2.18), encoded by fig|6666666.1000594.peg.2074.
- N-5-phosphoribosyl-anthranilate => 1-(2-carboxyphenylamino)-1-deoxyribulose in the cytosol_0. N-(5-Phospho-beta-D-ribosyl)anthranilate ketol-isomerase (EC 5.3.1.24), encoded by unknown gene.
- H+ + 1-(2-carboxyphenylamino)-1-deoxyribulose => H2O + CO2 + Indoleglycerol in the cytosol_0. 1 2 Carboxyphenylamino 1 deoxy D ribulose 5 phosphate carboxy lyasecyclizing (EC 4.1.1.48), encoded by fig|6666666.1000594.peg.2205.
- Indoleglycerol <=> Glyceraldehyde3-phosphate + indol in the cytosol_0. 1S 2R 1 C indol 3 ylglycerol 3 phosphate D glyceraldehyde 3 phosphate lyase (EC 4.1.2.8, 4.2.1.20), encoded by (fig|6666666.1000594.peg.2204 and fig|6666666.1000594.peg.2203) or fig|6666666.1000594.peg.1766.
- L-Serine + indol => H2O + L-Tryptophan in the cytosol_0. L serine hydro lyase adding indole L tryptophan forming (EC 4.2.1.122, 4.2.1.20), encoded by (fig|6666666.1000594.peg.2203 and fig|6666666.1000594.peg.2204) or fig|6666666.1000594.peg.1766.
- NH3 + Chorismate => H2O + Pyruvate + H+ + Anthranilate in the cytosol_0. chorismate pyruvate lyase amino accepting anthranilate forming (EC 4.1.3.27), encoded by (fig|6666666.1000594.peg.2208 and fig|6666666.1000594.peg.795) or fig|6666666.1000594.peg.1864.
- Chorismate => Prephenate in the cytosol_0. Chorismate pyruvatemutase (EC 5.4.99.5), encoded by unknown gene.
- H+ + Prephenate => H2O + CO2 + Phenylpyruvate in the cytosol_0. prephenate hydro lyase decarboxylating phenylpyruvate forming (EC 4.2.1.51, 4.2.1.91), encoded by fig|6666666.1000594.peg.757.
- Oxaloacetate + Pretyrosine <=> L-Aspartate + Prephenate in the cytosol_0. L arogenate 2 oxoglutarate aminotransferase (EC 2.6.1.57, 2.6.1.78), encoded by fig|6666666.1000594.peg.1264.
- NADP + Shikimate <=> NADPH + H+ + 3-Dehydroshikimate in the cytosol_0. Shikimate NADP plus 3 oxidoreductase (EC 1.1.1.25, 1.1.1.282), encoded by fig|6666666.1000594.peg.2013.
- H2O + Phosphoenolpyruvate + D-Erythrose4-phosphate => Phosphate + DAHP in the cytosol_0. Phosphoenolpyruvate D erythrose 4 phosphate C 1 carboxyvinyltransferase phosphate hydrolysing 2 carboxy 2 oxoethyl forming (EC 2.5.1.54, 4.1.2.15), encoded by unknown genes and fig|6666666.1000594.peg.1903.
- DAHP => Phosphate + 5-Dehydroquinate in the cytosol_0. 2 Dehydro 3 deoxy D arabino heptonate 7 phosphate phosphate lyase cyclyzing (EC 4.2.3.4), encoded by fig|6666666.1000594.peg.2016.
- 5-Dehydroquinate => H2O + 3-Dehydroshikimate in the cytosol_0. 3-Dehydroquinate hydro-lyase (EC 4.2.1.10), encoded by fig|6666666.1000594.peg.1061.
- NAD + Pretyrosine => NADH + CO2 + L-Tyrosine in the cytosol_0. L-arogenate:NAD+ oxidoreductase (EC 1.3.1.43, 1.3.1.79), encoded by fig|6666666.1000594.peg.1873.

Genes: fig|6666666.1000594.peg.2204, fig|6666666.1000594.peg.2203, fig|6666666.1000594.peg.1766, fig|6666666.1000594.peg.1873, fig|6666666.1000594.peg.2015, fig|6666666.1000594.peg.2016, fig|6666666.1000594.peg.2208, fig|6666666.1000594.peg.795, fig|6666666.1000594.peg.1864, fig|6666666.1000594.peg.2013, fig|6666666.1000594.peg.757, fig|6666666.1000594.peg.2014, fig|6666666.1000594.peg.1264, fig|6666666.1000594.peg.2074, fig|6666666.1000594.peg.1061, fig|6666666.1000594.peg.1903, fig|6666666.1000594.peg.2205

Subsystem: Phenylalanine, tyrosine and tryptophan biosynthesis